One subsystem of output_pathwaytools_UTI89 (PaulineGHG/aucomana), a genome-scale metabolic model of an organism or community that the file does not name: 11 reactions and 18 genes.

1. enolase
   2-phospho-D-glycerate <-> H2O + phosphoenolpyruvate  (cytosol)
   Genes: UTI89_C3148

2. pyruvate kinase II
   H+ + phosphoenolpyruvate + ADP -> pyruvate + ATP  (cytosol)
   Genes: (UTI89_C2058) or (UTI89_C1868)

3. phosphoenolpyruvate synthase
   H2O + ATP + pyruvate <-> 2 H+ + phosphate + phosphoenolpyruvate + AMP  (cytosol)
   Genes: UTI89_C1895

4. phosphoglycerate mutase 1
   2-phospho-D-glycerate <-> 3-phospho-D-glycerate  (cytosol)
   Genes: (UTI89_C0752) or (UTI89_C4157)

5. phosphoglycerate kinase
   3-phospho-D-glycerate + ATP <-> 3-phospho-D-glyceroyl phosphate + ADP  (cytosol)
   Genes: UTI89_C3309

6. glyceraldehyde-3-phosphate dehydrogenase A
   D-glyceraldehyde 3-phosphate + phosphate + NAD+ <-> H+ + 3-phospho-D-glyceroyl phosphate + NADH  (cytosol)
   Genes: (UTI89_C1975) or (UTI89_C1638)

7. phosphoglycerate mutase 1
   2-phospho-D-glycerate <-> 3-phospho-D-glycerate  (cytosol)
   Genes: (UTI89_C0752) or (UTI89_C5168)

8. 6-phosphofructokinase II
   ATP + β-D-fructofuranose 6-phosphate -> H+ + ADP + β-D-fructose 1,6-bisphosphate  (cytosol)
   Genes: (UTI89_C1916) or (UTI89_C4499)

9. hypothetical protein
   β-D-fructose 1,6-bisphosphate <-> glycerone phosphate + D-glyceraldehyde 3-phosphate  (cytosol)
   Genes: (UTI89_C4203) or (UTI89_C2371) or (UTI89_C3308)

10. triosephosphate isomerase
   D-glyceraldehyde 3-phosphate <-> glycerone phosphate  (cytosol)
   Genes: UTI89_C4503

11. fructose-1,6-bisphosphatase
   β-D-fructose 1,6-bisphosphate + H2O -> phosphate + β-D-fructofuranose 6-phosphate  (cytosol)
   Genes: (UTI89_C4836) or (UTI89_C4509)

Subsystem: glycolysis II (from fructose 6-phosphate)